Valine, leucine and isoleucine degradation - Secondary endosymbiont of Heteropsylla cubana
KEGG pathway sehc00280
Organism: Secondary endosymbiont of Heteropsylla cubana (Prokaryotes > Bacteria > Enterobacteria > unclassified aphid symbionts)
Genes are placed on KEGG's reference pathway by orthology. The organism may not use every step.
Class: Metabolism > Amino acid metabolism

Reactions
  Enzyme N6-(dihydrolipoyl)lysine => Enzyme N6-(lipoyl)lysine. Enzyme N6-(dihydrolipoyl)lysine + NAD+ <=> Enzyme N6-(lipoyl)lysine + NADH + H+ (R07618, EC 1.8.1.4). Catalysed by dihydrolipoyl dehydrogenase: A35E_00246.
